One subsystem of bin_196 (David-Lee86/min-com-choc), a genome-scale metabolic model of an organism or community that the file does not name: 16 reactions and 41 genes.

1. (R)-Lactate:NAD+ oxidoreductase
   (R)-lactate + NAD+ <-> pyruvate + NADH + H+  (cytosol)

2. Acetyl-CoA:formate C-acetyltransferase
   pyruvate + CoA -> formate + acetyl-CoA  (cytosol)
   Genes: (bin_196_contig120_14416_16455_+) or (bin_196_contig120_16457_16639_+)

3. acetaldehyde:NAD+ oxidoreductase (CoA-acetylating)
   acetyl-CoA + NADH + H+ -> acetaldehyde + CoA + NAD+  (cytosol)

4. Ethanol:NAD+ oxidoreductase
   ethanol + NAD+ <-> acetaldehyde + NADH + H+  (cytosol)
   Genes: (bin_196_contig96_13709_14731_-) or (bin_196_contig62_12731_13840_+)

5. Citrate oxaloacetate-lyase ((pro-3S)-CH2COO- -> acetyl-CoA)
   acetyl-CoA + H2O + oxaloacetate -> citrate + CoA + H+  (cytosol)
   Genes: (bin_196_contig29_2376_2687_-) or (bin_196_contig29_2810_3604_-)

6. citrate hydro-lyase
   citrate <-> cis-aconitate + H2O  (cytosol)

7. cis-aconitate hydratase
   cis-aconitate + H2O <-> D-threo-isocitrate  (cytosol)

8. IDH (ambiguous)
   D-threo-isocitrate + NADP+ <-> 2-oxoglutarate + CO2 + NADPH  (cytosol)
   Genes: (bin_196_contig16_12616_12849_+) or (bin_196_contig16_13260_13427_+) or (bin_196_contig16_12214_12354_+) or (bin_196_contig16_12873_13163_+) or (bin_196_contig16_12366_12605_+)

9. Acetyl-CoA:orthophosphate acetyltransferase
   phosphate + acetyl-CoA -> acetyl phosphate + CoA  (cytosol)
   Genes: (bin_196_contig72_4419_5225_+) or (bin_196_contig72_3335_3595_+) or (bin_196_contig72_3076_3318_+) or (bin_196_contig72_3955_4374_+)

10. ATP:acetate phosphotransferase
   ATP + acetate <-> ADP + acetyl phosphate  (cytosol)
   Genes: (bin_196_contig72_2007_3008_+) or (bin_196_contig72_1799_2089_+)

11. Formate-hydrogen lyase
   H+ + formate -> CO2 + H2  (cytosol)

12. ATP:pyruvate O2-phosphotransferase
   H+ + phosphoenolpyruvate + ADP -> pyruvate + ATP  (cytosol)
   Genes: (bin_196_contig30_11352_11753_-) or (bin_196_contig61_229_543_-) or (bin_196_contig61_545_979_-) or (bin_196_contig30_12264_12638_-) or (bin_196_contig61_2_139_-) or (bin_196_contig30_11754_12092_-)

13. PEP carboxylase
   phosphoenolpyruvate + hydrogencarbonate -> phosphate + oxaloacetate  (cytosol)
   Genes: (bin_196_contig82_13393_13785_+) or (bin_196_contig82_13884_14216_+) or (bin_196_contig82_12784_13110_+) or (bin_196_contig82_14278_15435_+)

14. (S)-malate:NAD+ oxidoreductase
   (S)-malate + NAD+ <-> oxaloacetate + NADH + H+  (cytosol)

15. (S)-Malate hydro-lyase
   (S)-malate <-> fumarate + H2O  (cytosol)
   Genes: (bin_196_contig121_18834_19181_+) or (bin_196_contig121_19914_20063_+) or (bin_196_contig121_20176_20436_+)

16. FRD
   a menaquinol + fumarate <-> a menaquinone + succinate  (cytosol)
   Genes: (bin_196_contig121_16458_16619_-) or (bin_196_contig121_14209_14679_-) or (bin_196_contig121_15650_16447_-) or (bin_196_contig29_6270_6707_+) or (bin_196_contig121_15335_15511_-) or (bin_196_contig121_13910_14131_-) or (bin_196_contig29_4247_4636_+) or (bin_196_contig121_14932_15234_-) or (bin_196_contig29_5497_6270_+) or (bin_196_contig121_14682_14924_-) or (bin_196_contig29_6962_7474_+)

Subsystem: mixed acid fermentation